Fatty acid biosynthesis in an organism or community that the file does not name
Subsystem of AAA278O22 (celawson87/reverseEcology), a genome-scale metabolic model of an organism or community that the file does not name. It holds 24 reactions and 7 genes.
The model file names no subsystems; reactions are grouped by the subsystem or pathway that their identifiers have in BiGG, VMH, KEGG or MetaCyc, so a group may be only a fragment of its pathway.

1. Hexadecanoyl-[acyl-carrier protein]:malonyl-CoA (rxn05328_c), EC 1.3.1.9, 2.3.1.86
   NADH + H+ + (2E)-Hexadecenoyl-[acp] -> NAD + hexadecanoyl-acp  (cytosol)
   Genes: AAA278O22_CDS_809

2. hexadecanoyl-ACP:[acyl-carrier-protein] transferase (rxn05458_c)
   CoA + hexadecanoyl-acp <-> Palmitoyl-CoA + ACP  (cytosol)
   Genes: AAA278O22_CDS_662

3. malonyl-ACP:[acyl-carrier-protein] transferase (rxn05465_c), EC 2.3.1.39, 2.3.1.85, 2.3.1.86
   Malonyl-CoA + ACP <-> CoA + Malonyl-acyl-carrierprotein-  (cytosol)
   Genes: AAA278O22_CDS_662

4. butyryl-[acyl-carrier protein]:malonyl-[acyl-carrier-protein] (rxn05346_c), EC 2.3.1.179, 2.3.1.180, 2.3.1.41
   H+ + Butyryl-ACP + Malonyl-acyl-carrierprotein- -> CO2 + 3-Oxohexanoyl-[acp] + ACP  (cytosol)
   Genes: AAA278O22_CDS_663 and AAA278O22_CDS_665

5. (3R)-3-Hydroxyhexanoyl-[acyl-carrier-protein]:NADP+ oxidoreductase (rxn05337_c), EC 1.1.1.100, 2.3.1.85, 2.3.1.86
   NADP + D-3-Hydroxyhexanoyl-[acp] <-> NADPH + H+ + 3-Oxohexanoyl-[acp]  (cytosol)
   Genes: AAA278O22_CDS_808 or AAA278O22_CDS_163 or AAA278O22_CDS_207

6. acetyl-CoA:[acyl-carrier-protein] S-acetyltransferase (rxn05349_c), EC 2.3.1.179, 2.3.1.180, 2.3.1.38
   Acetyl-CoA + ACP <-> CoA + Acetyl-ACP  (cytosol)
   Genes: AAA278O22_CDS_663 and AAA278O22_CDS_665

7. Acyl-[acyl-carrier-protein]:malonyl-[acyl-carrier-protein] (rxn05347_c), EC 2.3.1.179, 2.3.1.180, 2.3.1.41
   H+ + Malonyl-acyl-carrierprotein- + Acetyl-ACP -> CO2 + Acetoacetyl-ACP + ACP  (cytosol)
   Genes: AAA278O22_CDS_663 and AAA278O22_CDS_665

8. (3R)-3-Hydroxybutanoyl-[acyl-carrier protein]:NADP+ oxidoreductase (rxn05339_c), EC 1.1.1.100, 2.3.1.85, 2.3.1.86
   NADP + (R)-3-Hydroxybutanoyl-[acyl-carrier protein] <-> NADPH + H+ + Acetoacetyl-ACP  (cytosol)
   Genes: AAA278O22_CDS_808 or AAA278O22_CDS_163 or AAA278O22_CDS_207

9. hexanoyl-[acyl-carrier protein]:malonyl-[acyl-carrier-protein] (rxn05350_c), EC 2.3.1.179, 2.3.1.180, 2.3.1.41
   H+ + Hexanoyl-ACP + Malonyl-acyl-carrierprotein- -> CO2 + 3-oxooctanoyl-acp + ACP  (cytosol)
   Genes: AAA278O22_CDS_663 and AAA278O22_CDS_665

10. (3R)-3-Hydroxyoctanoyl-[acyl-carrier-protein]:NADP+ oxidoreductase (rxn05341_c), EC 1.1.1.100, 2.3.1.85, 2.3.1.86
   NADP + (R)-3-Hydroxyoctanoyl-[acyl-carrier protein] <-> NADPH + H+ + 3-oxooctanoyl-acp  (cytosol)
   Genes: AAA278O22_CDS_808 or AAA278O22_CDS_163 or AAA278O22_CDS_207

11. dodecanoyl-[acyl-carrier-protein]:malonyl-[acyl-carrier-protein] (rxn05345_c), EC 2.3.1.179, 2.3.1.180, 2.3.1.41
   H+ + Dodecanoyl-ACP + Malonyl-acyl-carrierprotein- -> CO2 + 3-oxotetradecanoyl-acp + ACP  (cytosol)
   Genes: AAA278O22_CDS_663 and AAA278O22_CDS_665

12. (3R)-3-Hydroxytetradecanoyl-[acyl-carrier-protein]:NADP+ (rxn05342_c), EC 1.1.1.100, 2.3.1.85, 2.3.1.86
   NADP + HMA <-> NADPH + H+ + 3-oxotetradecanoyl-acp  (cytosol)
   Genes: AAA278O22_CDS_808 or AAA278O22_CDS_163 or AAA278O22_CDS_207

13. Decanoyl-[acyl-carrier protein]:malonyl-[acyl-carrier-protein] (rxn05348_c), EC 2.3.1.179, 2.3.1.180, 2.3.1.41
   H+ + Decanoyl-ACP + Malonyl-acyl-carrierprotein- -> CO2 + 3-oxododecanoyl-acp + ACP  (cytosol)
   Genes: AAA278O22_CDS_663 and AAA278O22_CDS_665

14. (3R)-3-Hydroxydodecanoyl-[acyl-carrier-protein]:NADP+ oxidoreductase (rxn05340_c), EC 1.1.1.100, 2.3.1.85, 2.3.1.86
   NADP + D-3-Hydroxydodecanoyl-[acp] <-> NADPH + H+ + 3-oxododecanoyl-acp  (cytosol)
   Genes: AAA278O22_CDS_808 or AAA278O22_CDS_163 or AAA278O22_CDS_207

15. Tetradecanoyl-[acyl-carrier protein]:malonyl-[acyl-carrier-protein] (rxn05344_c), EC 2.3.1.179, 2.3.1.180, 2.3.1.41
   H+ + Myristoyl-ACP + Malonyl-acyl-carrierprotein- -> CO2 + 3-oxohexadecanoyl-acp + ACP  (cytosol)
   Genes: AAA278O22_CDS_663 and AAA278O22_CDS_665

16. (3R)-3-Hydroxypalmitoyl-[acyl-carrier-protein]:NADP+ oxidoreductase (rxn05336_c), EC 1.1.1.100, 2.3.1.85, 2.3.1.86
   NADP + R-3-hydroxypalmitoyl-acyl-carrierprotein- <-> NADPH + H+ + 3-oxohexadecanoyl-acp  (cytosol)
   Genes: AAA278O22_CDS_808 or AAA278O22_CDS_163 or AAA278O22_CDS_207

17. Octanoyl-[acyl-carrier protein]:malonyl-[acyl-carrier-protein] (rxn05343_c), EC 2.3.1.179, 2.3.1.180, 2.3.1.41
   H+ + Octanoyl-ACP + Malonyl-acyl-carrierprotein- -> CO2 + 3-oxodecanoyl-acp + ACP  (cytosol)
   Genes: AAA278O22_CDS_663 and AAA278O22_CDS_665

18. (3R)-3-Hydroxydecanoyl-[acyl-carrier-protein]:NADP+ oxidoreductase (rxn05338_c), EC 1.1.1.100, 2.3.1.85, 2.3.1.86
   NADP + (R)-3-Hydroxydecanoyl-[acyl-carrier protein] <-> NADPH + H+ + 3-oxodecanoyl-acp  (cytosol)
   Genes: AAA278O22_CDS_808 or AAA278O22_CDS_163 or AAA278O22_CDS_207

19. Dodecanoyl-[acyl-carrier protein]:malonyl-CoA (rxn05324_c), EC 1.3.1.9, 2.3.1.86
   NADH + H+ + (2E)-Dodecenoyl-[acp] -> NAD + Dodecanoyl-ACP  (cytosol)
   Genes: AAA278O22_CDS_809

20. Butyryl-[acyl-carrier protein]:malonyl-CoA (rxn05322_c), EC 1.3.1.9, 2.3.1.86
   NADH + H+ + But-2-enoyl-[acyl-carrier protein] -> NAD + Butyryl-ACP  (cytosol)
   Genes: AAA278O22_CDS_809

21. Octanoyl-[acyl-carrier protein]:malonyl-CoA (rxn05325_c), EC 1.3.1.9, 2.3.1.86
   NADH + H+ + (2E)-Octenoyl-[acp] -> NAD + Octanoyl-ACP  (cytosol)
   Genes: AAA278O22_CDS_809

22. Tetradecanoyl-[acyl-carrier protein]:malonyl-CoA (rxn05323_c), EC 1.3.1.9, 2.3.1.86
   NADH + H+ + (2E)-Tetradecenoyl-[acp] -> NAD + Myristoyl-ACP  (cytosol)
   Genes: AAA278O22_CDS_809

23. Hexanoyl-[acyl-carrier protein]:malonyl-CoA (rxn05326_c), EC 1.3.1.9, 2.3.1.86
   NADH + H+ + (2E)-Hexenoyl-[acp] -> NAD + Hexanoyl-ACP  (cytosol)
   Genes: AAA278O22_CDS_809

24. Decanoyl-[acyl-carrier protein]:malonyl-CoA (rxn05327_c), EC 1.3.1.9, 2.3.1.86
   NADH + H+ + (2E)-Decenoyl-[acp] -> NAD + Decanoyl-ACP  (cytosol)
   Genes: AAA278O22_CDS_809

Genes: AAA278O22_CDS_809, AAA278O22_CDS_808, AAA278O22_CDS_163, AAA278O22_CDS_207, AAA278O22_CDS_663, AAA278O22_CDS_665, AAA278O22_CDS_662